Fructose and mannose metabolism in Escherichia coli 042
Subsystem of Escherichia_31 (cgj-tang/MAMBO_MCMC_run), a genome-scale metabolic model of Escherichia coli 042. It holds 18 reactions and 22 genes.
The model file names no subsystems; reactions are grouped by the subsystem or pathway that their identifiers have in BiGG, VMH, KEGG or MetaCyc, so a group may be only a fragment of its pathway.

- NADPH + H+ + L-Sorbose 1P <-> NADP + Sorbitol 6-phosphate in the cytosol_0. rxn02313 (EC 1.1.1.-), encoded by fig|216592.3.peg.4550.
- NAD + Sorbitol 6-phosphate <-> NADH + H+ + D-fructose-6-phosphate in the cytosol_0. D-sorbitol-6-phosphate:NAD 2-oxidoreductase (EC 1.1.1.140), encoded by ((fig|216592.3.peg.4555) or (fig|216592.3.peg.3028)) or ((fig|216592.3.peg.3028) or (fig|216592.3.peg.4555)).
- ATP + L-Fucose <-> ADP + H+ + L-Fucose 1-phosphate in the cytosol_0. ATP:6-deoxy-L-galactose 1-phosphotransferase (EC 2.7.1.52), encoded by fig|216592.3.peg.2507.
- ATP + D-Fructose <-> ADP + H+ + D-fructose-1-phosphate in the cytosol_0. ATP:D-fructose 1-phosphotransferase (EC 2.7.1.3), encoded by fig|216592.3.peg.4508.
- ATP + D-fructose-1-phosphate <-> ADP + H+ + D-fructose-1,6-bisphosphate in the cytosol_0. ATP:D-fructose-1-phosphate 6-phosphotransferase (EC 2.7.1.56), encoded by (unknown gene and (fig|216592.3.peg.2507)) or (fig|216592.3.peg.810).
- D-fructose-1-phosphate <-> Glycerone-phosphate + D-Glyceraldehyde in the cytosol_0. D-Fructose 1-phosphate D-glyceraldehyde-3-phosphate-lyase (EC 4.1.2.13), encoded by fig|216592.3.peg.3267.
- L-Fuculose1-phosphate <-> Glycerone-phosphate + L-Lactaldehyde in the cytosol_0. L-Fuculose-1-phosphate lactaldehyde-lyase (EC 4.1.2.17), encoded by (fig|216592.3.peg.3131) or (fig|216592.3.peg.3550).
- L-Rhamnulose 1-phosphate <-> Glycerone-phosphate + L-Lactaldehyde in the cytosol_0. L-Rhamnulose-1-phosphate lactaldehyde-lyase (EC 4.1.2.19), encoded by fig|216592.3.peg.4435.
- ATP + D-Glyceraldehyde <-> ADP + H+ + Glyceraldehyde3-phosphate in the cytosol_0. ATP:D-glyceraldehyde 3-phosphotransferase (EC 2.7.1.28), encoded by fig|216592.3.peg.584.
- NADP + GDP-L-fucose <-> NADPH + H+ + GDP-4-dehydro-D-rhamnose in the cytosol_0. GDP-L-fucose:NADP+ 4-oxidoreductase (3,5-epimerizing) (EC 1.1.1.271), encoded by fig|216592.3.peg.2388.
- L-Fucose <-> L-Fuculose in the cytosol_0. L fucose aldose ketose isomerase (EC 5.3.1.25, 5.3.1.3), encoded by fig|216592.3.peg.3134.
- ATP + L-Fuculose <-> ADP + H+ + L-Fuculose1-phosphate in the cytosol_0. ATP:L-fuculose 1-phosphotransferase (EC 2.7.1.51), encoded by fig|216592.3.peg.3135.
- L-Rhamnose <-> L-Rhamnulose in the cytosol_0. L-Rhamnose ketol-isomerase (EC 5.3.1.14), encoded by (fig|216592.3.peg.4436) or (fig|216592.3.peg.4436).
- ATP + L-Rhamnulose <-> ADP + H+ + L-Rhamnulose 1-phosphate in the cytosol_0. ATP:L-rhamnulose 1-phosphotransferase (EC 2.7.1.5), encoded by fig|216592.3.peg.4437.
- H2O + D-mannitol-1-phosphate <-> Phosphate + D-Mannitol in the cytosol_0. D-Mannitol-1-phosphate phosphohydrolase (EC 3.1.3.22), encoded by fig|216592.3.peg.1100.
- D-mannose-6-phosphate <-> D-Mannose1-phosphate in the cytosol_0. D-Mannose 6-phosphate 1,6-phosphomutase (EC 5.4.2.8), encoded by (fig|216592.3.peg.2384) or (fig|216592.3.peg.2374).
- GTP + D-Mannose1-phosphate <-> PPi + GDP-mannose in the cytosol_0. GTP:alpha-D-mannose-1-phosphate guanylyltransferase (EC 2.7.7.13), encoded by ((fig|216592.3.peg.2385) or (fig|216592.3.peg.2375)) or ((fig|216592.3.peg.2385) or (fig|216592.3.peg.2375)).
- GDP-mannose -> H2O + GDP-4-dehydro-D-rhamnose in the cytosol_0. GDP mannose 4 6 hydro lyase GDP 4 dehydro 6 deoxy D mannose forming (EC 4.2.1.47), encoded by fig|216592.3.peg.2389.

Genes: fig|216592.3.peg.2389, fig|216592.3.peg.3135, fig|216592.3.peg.2385, fig|216592.3.peg.2375, fig|216592.3.peg.584, fig|216592.3.peg.2507, fig|216592.3.peg.810, fig|216592.3.peg.3131, fig|216592.3.peg.3550, fig|216592.3.peg.4437, fig|216592.3.peg.4555, fig|216592.3.peg.3028, fig|216592.3.peg.4550, fig|216592.3.peg.4508, fig|216592.3.peg.3267, fig|216592.3.peg.2388, fig|216592.3.peg.3134, fig|216592.3.peg.4436, fig|216592.3.peg.1100, fig|216592.3.peg.4435, fig|216592.3.peg.2384, fig|216592.3.peg.2374